One subsystem of Path2Models BMID000000141454, a genome-scale metabolic model of Kitasatospora setae (strain ATCC 33774 / DSM 43861 / JCM 3304 / KCC A-0304 / NBRC 14216 / KM-6054): 3 reactions and 5 genes.
The model assigns no subsystems; reactions are grouped by the KEGG pathway of their KEGG reaction, so a group may be only a fragment of its pathway. Arrows are two-way because the pipeline did not curate directions.

1. retinol:NAD+ oxidoreductase, EC 1.1.1.1, 1.1.1.105
   H(+) + NADH(2-) + retinal <-> all-trans-retinol + NAD(+)  (intracellular)
   Genes: KSE_01540 or KSE_23240 or KSE_24060 or KSE_66420

2. retinol: NADP+ oxidoreductase, EC 1.1.1.-, 1.1.1.105, 1.1.1.300
   H(+) + retinal + NADPH <-> all-trans-retinol + NADP(+)  (intracellular)
   Genes: KSE_01540 or KSE_23240 or KSE_24060 or KSE_66420

3. retinyl-palmitate palmitohydrolase, EC 3.1.1.-, 3.1.1.1, 3.1.1.13, 3.1.1.21, 3.1.1.3, 3.1.1.64
   H2O + all-trans-retinyl palmitate <-> H(+) + palmitate + all-trans-retinol  (intracellular)
   Genes: MetaCyc_GJFD_6843_MONOMER

Genes: KSE_01540, KSE_23240, KSE_24060, KSE_66420, MetaCyc_GJFD_6843_MONOMER

Subsystem: Retinol metabolism